One subsystem of SRR9275304.asm1 (Gibbons-Lab/2021_microbiome_course_data), a genome-scale metabolic model of an organism or community that the file does not name: 45 reactions and 31 genes.
The model file names no subsystems; reactions are grouped by the subsystem or pathway that their identifiers have in BiGG, VMH, KEGG or MetaCyc, so a group may be only a fragment of its pathway.

1. L arabinitol transport via passive diffusion
   L Arabinitol [extracellular space] <=> L Arabinitol [cytosol]

2. 4 aminobutyrate reversible transport in via proton symport
   4-Aminobutanoate [extracellular space] + H+ [extracellular space] => 4-Aminobutanoate [cytosol] + H+ [cytosol]
   Genes: k141_70_24

3. Acetaldehyde reversible transport
   Acetaldehyde [extracellular space] <=> Acetaldehyde [cytosol]
   Genes: none (spontaneous)

4. N-acetyl-D-mannosamine transport via PTS
   N-Acetyl-D-mannosamine [extracellular space] + Phosphoenolpyruvate [cytosol] => N-Acetyl-D-mannosamine 6-phosphate [cytosol] + Pyruvate [cytosol]
   Genes: k141_31_70

5. N-acetylneuraminate proton symport
   N-Acetylneuraminate [extracellular space] + H+ [extracellular space] => N-Acetylneuraminate [cytosol] + H+ [cytosol]
   Genes: k141_49_46

6. 2 oxoglutarate reversible transport via symport
   2-Oxoglutarate [extracellular space] + H+ [extracellular space] => 2-Oxoglutarate [cytosol] + H+ [cytosol]
   Genes: k141_37_116 or k141_53_54

7. L alanine reversible transport via proton symport
   L-Alanine [extracellular space] + H+ [extracellular space] => L-Alanine [cytosol] + H+ [cytosol]
   Genes: k141_49_16

8. Alanine-Sodium symporter
   L-Alanine [extracellular space] + Sodium [extracellular space] => L-Alanine [cytosol] + Sodium [cytosol]
   Genes: k141_38_4 or k141_49_16 or k141_53_38

9. L arganine reversible transport via proton symport
   L-Arginine [extracellular space] + H+ [extracellular space] => L-Arginine [cytosol] + H+ [cytosol]
   Genes: k141_38_4 or k141_70_24

10. ARGtiDF
   L-Arginine [extracellular space] <=> L-Arginine [cytosol]
   Genes: k141_38_4 or k141_53_38

11. CAATPS
   ATP [cytosol] + 2 Calcium [cytosol] + H2O [cytosol] => ADP [cytosol] + 2 Calcium [extracellular space] + H+ [extracellular space] + Phosphate [cytosol]
   Genes: k141_38_122

12. CO2 transporter via diffusion
   CO2 [extracellular space] <=> CO2 [cytosol]
   Genes: none (spontaneous)

13. Deoxyribose transport via ABC system
   ATP [cytosol] + Deoxyribose [extracellular space] + H2O [cytosol] => ADP [cytosol] + Deoxyribose [cytosol] + H+ [cytosol] + Phosphate [cytosol]
   Genes: k141_37_135 and k141_37_138 and k141_53_171

14. Ethanolamine transport via diffusion  extracellular
   Ethanolamine [extracellular space] <=> Ethanolamine [cytosol]

15. Iron  II  transport
   Fe2+ [extracellular space] => Fe2+ [cytosol]
   Genes: k141_37_44 or k141_61_53

16. Transport of N-Formimidoyl-L-Glutamate
   N-Formimidoyl-L-glutamate [cytosol] <=> N-Formimidoyl-L-glutamate [extracellular space]

17. Glycoaldehydye reversible transport
   Glycolaldehyde [extracellular space] <=> Glycolaldehyde [cytosol]

18. D-glucose transport in via proton symport
   D-Glucose [extracellular space] + H+ [extracellular space] => D-Glucose [cytosol] + H+ [cytosol]
   Genes: k141_17_7

19. Glyceraldehyde facilitated diffusion
   D-Glyceraldehyde [extracellular space] <=> D-Glyceraldehyde [cytosol]
   Genes: k141_31_69

20. Glycolate transport via diffusion
   Glycolate [extracellular space] <=> Glycolate [cytosol]

21. Glycerol transport via channel
   Glycerol [cytosol] <=> Glycerol [extracellular space]
   Genes: k141_31_69

22. Glycine reversible transport via proton symport
   Glycine [extracellular space] + H+ [extracellular space] => Glycine [cytosol] + H+ [cytosol]
   Genes: k141_49_12 or k141_49_16

23. Guanine reversible transport via proton symport
   Guanine [extracellular space] + H+ [extracellular space] => Guanine [cytosol] + H+ [cytosol]
   Genes: k141_53_21

24. H2O transport via diffusion
   H2O [extracellular space] <=> H2O [cytosol]
   Genes: k141_31_69 or k141_36_27 (can also be spontaneous)

25. Hypoxanthine reversible transport via proton symport
   H+ [extracellular space] + Hypoxanthine [extracellular space] => H+ [cytosol] + Hypoxanthine [cytosol]
   Genes: k141_53_21

26. Potassium reversible transport  via proton symport
   H+ [extracellular space] + Potassium [extracellular space] => H+ [cytosol] + Potassium [cytosol]
   Genes: k141_38_113 or k141_38_114 or (k141_38_113 and k141_38_114)

27. L lysine reversible transport via proton symport
   H+ [extracellular space] + L-Lysine [extracellular space] => H+ [cytosol] + L-Lysine [cytosol]
   Genes: k141_70_24

28. LYStiDF
   L-Lysine [extracellular space] <=> L-Lysine [cytosol]
   Genes: k141_38_4 or k141_53_38 or k141_63_18 or k141_70_24

29. Maltotetraose transport via ABC system, EC 3.6.3
   ATP [cytosol] + H2O [cytosol] + Maltotetraose [extracellular space] => ADP [cytosol] + H+ [cytosol] + Maltotetraose [cytosol] + Phosphate [cytosol]
   Genes: k141_53_117

30. Maltose transport in via proton symport
   H+ [extracellular space] + Maltose [extracellular space] => H+ [cytosol] + Maltose [cytosol]
   Genes: k141_49_46

31. D mannose transport in via proton symport
   H+ [extracellular space] + D-Mannose [extracellular space] => H+ [cytosol] + D-Mannose [cytosol]
   Genes: k141_37_213 or k141_49_46 or k141_53_109

32. Sodium proton antiporter  HNA is 11
   H+ [extracellular space] + Sodium [cytosol] => H+ [cytosol] + Sodium [extracellular space]
   Genes: k141_3_2 or k141_4_19

33. Nicotinamide acid uptake
   Nicotinamide [extracellular space] <=> Nicotinamide [cytosol]

34. Ammonia reversible transport
   Ammonium [extracellular space] <=> Ammonium [cytosol]
   Genes: k141_31_94

35. Heme transport
   Protoheme [extracellular space] <=> Protoheme [cytosol]

36. Phosphate reversible transport via symport
   H+ [extracellular space] + Phosphate [extracellular space] => H+ [cytosol] + Phosphate [cytosol]
   Genes: k141_39_31

37. L proline reversible transport via proton symport
   H+ [extracellular space] + L-Proline [extracellular space] => H+ [cytosol] + L-Proline [cytosol]
   Genes: k141_11_32 or k141_37_116 or k141_49_12

38. Na+/Proline-L symporter
   Sodium [extracellular space] + L-Proline [extracellular space] => Sodium [cytosol] + L-Proline [cytosol]
   Genes: k141_11_32

39. Spermidine transport in via proton antiport
   H+ [extracellular space] + Spermidine [cytosol] => H+ [cytosol] + Spermidine [extracellular space]

40. Sucrose transport in via proton symport
   H+ [extracellular space] + Sucrose [extracellular space] => H+ [cytosol] + Sucrose [cytosol]
   Genes: k141_49_46

41. Uracil transport via facilated diffusion
   Uracil [extracellular space] <=> Uracil [cytosol]
   Genes: k141_39_25

42. Urea transport via facilitate diffusion
   Urea [extracellular space] <=> Urea [cytosol]
   Genes: k141_31_69

43. Ornithine transport via diffusion
   Ornithine [extracellular space] <=> Ornithine [cytosol]
   Genes: k141_38_4 or k141_53_38

44. Putrescine/ornithine antiporter
   Ornithine [cytosol] + Putrescine [extracellular space] <=> Ornithine [extracellular space] + Putrescine [cytosol]
   Genes: k141_53_38

45. Orntithine reversible transport in via proton symport
   H+ [extracellular space] + Ornithine [extracellular space] => H+ [cytosol] + Ornithine [cytosol]
   Genes: k141_70_24

Subsystem: Transport, extracellular